DF (cumbof/muODE): reductive glycine pathway of autotrophic CO2 fixation
Organism: an organism or community that the file does not name
13 reactions and 18 genes.

1. Acetate:CoA ligase (AMP-forming), EC 6.2.1.1
   ATP + CoA + Acetate -> PPi + H+ + AMP + Acetyl-CoA  (cytosol)
   KEGG R00235; MetaNetX MNXR95413

2. pyruvate ferredoxin oxidoreductase, EC 1.2.7.1
   H+ + CO2 + Acetyl-CoA + 2 Reducedferredoxin <-> Pyruvate + CoA + 2 Oxidizedferredoxin  (cytosol)
   Genes: CP102279_1_759 and CP102279_1_760

3. PDH2, EC 1.2.7.1
   2 H+ + Pyruvate + FMN + CoA -> CO2 + Acetyl-CoA + FMNH2  (cytosol)
   Genes: CP102279_1_759 and CP102279_1_760

4. 2-oxobutanoate:ferredoxin 2-oxidoreductase (CoA-propionylating), EC 1.2.7.1
   CoA + 2-Oxobutyrate + 2 Oxidizedferredoxin -> H+ + CO2 + Propionyl-CoA + 2 Reducedferredoxin  (cytosol)
   Genes: CP102279_1_759 and CP102279_1_760

5. ATP:acetate phosphotransferase, EC 2.7.2.1
   ATP + Acetate <-> ADP + Acetylphosphate  (cytosol)
   Genes: CP102279_1_1538
   KEGG R00315; MetaNetX MNXR95269

6. ATP:acetate adenylyltransferase, EC 6.2.1.1
   ATP + Acetate -> PPi + Acetyl adenylate  (cytosol)
   KEGG R00316; MetaNetX MNXR105307

7. acetyl adenylate:CoA acetyltransferase, EC 6.2.1.1
   CoA + Acetyl adenylate -> H+ + AMP + Acetyl-CoA  (cytosol)
   KEGG R00236; MetaNetX MNXR105304

8. Formate:tetrahydrofolate ligase (ADP-forming), EC 6.3.4.3
   ATP + Formate + Tetrahydrofolate -> Phosphate + ADP + 10-Formyltetrahydrofolate  (cytosol)
   Genes: CP102279_1_2642
   KEGG R00943; MetaNetX MNXR99672

9. 5,10-Methenyltetrahydrofolate 5-hydrolase(decyclizing), EC 3.5.4.9
   H2O + 5-10-Methenyltetrahydrofolate <-> H+ + 10-Formyltetrahydrofolate  (cytosol)
   Genes: CP102279_1_1948
   KEGG R01655; MetaNetX MNXR101748

10. glycine synthase, EC 1.4.4.2
   NAD + Glycine + Tetrahydrofolate -> CO2 + NH3 + NADH + 5-10-Methylenetetrahydrofolate  (cytosol)
   Genes: CP102279_1_2182 or CP102279_1_26
   KEGG R01221; MetaNetX MNXR100330

11. 5,10-methylenetetrahydrofolate:NADP+ oxidoreductase, EC 1.5.1.5
   NADP + 5-10-Methylenetetrahydrofolate <-> NADPH + 5-10-Methenyltetrahydrofolate  (cytosol)
   Genes: CP102279_1_1948
   KEGG R01220; MetaNetX MNXR101749

12. ATP:propanoate phosphotransferase, EC 2.7.2.15, 2.7.2.1
   ATP + Propionate <-> ADP + Propionyl phosphate  (cytosol)
   Genes: CP102279_1_1538
   KEGG R01353; MetaNetX MNXR106946

13. acetyl-phosphate ammonia:thioredoxin disulfide oxidoreductase(glycine-forming), EC 1.21.4.2
   Phosphate + H+ + Glycine + trdrd -> H2O + NH3 + Acetylphosphate + trdox  (cytosol)
   Genes: (CP102279_1_1747 or CP102279_1_1748 or CP102279_1_1894 or CP102279_1_1895) and (CP102279_1_1754 or CP102279_1_1755 or CP102279_1_1886 or CP102279_1_1887 or CP102279_1_1890 or CP102279_1_1891 or CP102279_1_723)
   KEGG R07226; MetaNetX MNXR110913

Genes: CP102279_1_1538, CP102279_1_2642, CP102279_1_1948, CP102279_1_2182, CP102279_1_26, CP102279_1_759, CP102279_1_760, CP102279_1_1747, CP102279_1_1748, CP102279_1_1894, CP102279_1_1895, CP102279_1_1754, CP102279_1_1755, CP102279_1_1886, CP102279_1_1887, CP102279_1_1890, CP102279_1_1891, CP102279_1_723